Coprococcus eutactus ATCC 27759 (cgj-tang/MAMBO_MCMC_run): Glycerophospholipid metabolism
Organism: Coprococcus eutactus ATCC 27759
148 reactions and 13 genes.
The model file names no subsystems; reactions are grouped by the subsystem or pathway that their identifiers have in BiGG, VMH, KEGG or MetaCyc, so a group may be only a fragment of its pathway.

- 14-methyl-hexa-decanoyl-ACP + CoA ⇌ acyl carrier protein + fa12coa,Anteiso-C17:0 CoA Anteisoheptadecanoyl-CoA in the cytosol. 14-methyl-hexa-decanoyl-ACP[acyl-carrier-protein] transferase (EC 2.3.1.180), encoded by 0000000.0.peg.1612 [g3].
- 2-methylbutanoyl-CoA(4-) + acyl carrier protein ⇌ 2-methylbutanoyl-ACP,2-methylbutyryl-ACP + CoA in the cytosol. 2-methylbutanoyl-CoA[acyl-carrier-protein] transferase (EC 2.3.1.180), encoded by 0000000.0.peg.1612 [g3].
- 12-methyl-tetra-decanoyl-ACP + CoA ⇌ acyl carrier protein + fa4coa,Anteiso-C15:0 CoA Anteisopentadecanoyl-CoA in the cytosol. 12-methyl-tetra-decanoyl-ACP[acyl-carrier-protein] transferase (EC 2.3.1.180), encoded by 0000000.0.peg.1612 [g3].
- acyl carrier protein + isobutyryl-CoA(4-) ⇌ 2-methylpropionyl-ACP,isobutyryl-ACP + CoA in the cytosol. 2-methylpropionyl-CoA[acyl-carrier-protein] transferase (EC 2.3.1.180), encoded by 0000000.0.peg.1612 [g3].
- 14-methyl-pentadecanoyl-ACP + CoA ⇌ acyl carrier protein + fa6coa,Iso-C16:0 CoA Isohexadecanoyl-CoA in the cytosol. 14-methyl-pentadecanoyl-ACP[acyl-carrier-protein] transferase (EC 2.3.1.180), encoded by 0000000.0.peg.1612 [g3].
- 15-methyl-hexa-decanoyl-ACP + CoA ⇌ acyl carrier protein + fa11coa, Iso-C17:0 CoA Isoheptadecanoyl-CoA in the cytosol. 15-methyl-hexa-decanoyl-ACP[acyl-carrier-protein] transferase (EC 2.3.1.180), encoded by 0000000.0.peg.1612 [g3].
- 13-methyl-tetra-decanoyl-ACP + CoA ⇌ acyl carrier protein + fa3coa,Iso-C15:0 CoA Isopentadecanoyl-CoA in the cytosol. 13-methyl-tetra-decanoyl-ACP[acyl-carrier-protein] transferase (EC 2.3.1.180), encoded by 0000000.0.peg.1612 [g3].
- 12-methyl-tridecanoyl-ACP + CoA ⇌ acyl carrier protein + fa1coa,Iso-C14:0 CoA Isotetradecanoyl-CoA in the cytosol. 12-methyl-tridecanoyl-ACP[acyl-carrier-protein] transferase (EC 2.3.1.180), encoded by 0000000.0.peg.1612 [g3].
- acyl carrier protein + Isovaleryl-CoA ⇌ 3-methylbutanoyl-ACP,isovaleryl-ACP + CoA in the cytosol. 3-methylbutanoyl-CoA[acyl-carrier-protein] transferase (EC 2.3.1.180), encoded by 0000000.0.peg.1612 [g3].
- CoA + Palmitoyl-ACP (n-C16:0ACP) ⇌ acyl carrier protein + Palmitoyl-CoA (n-C16:0CoA) in the cytosol. hexadecanoyl-ACP[acyl-carrier-protein] transferase (EC 2.3.1.180), encoded by 0000000.0.peg.1612 [g3].
- CoA + Octadecanoyl-ACP (n-C18:0ACP) ⇌ acyl carrier protein + Stearoyl-CoA (n-C18:0CoA) in the cytosol. stearyl-ACP[acyl-carrier-protein] transferase (EC 2.3.1.180), encoded by 0000000.0.peg.1612 [g3].
- CoA + Myristoyl-ACP (n-C14:0ACP) ⇌ acyl carrier protein + Tetradecanoyl-CoA (n-C14:0CoA) in the cytosol. tetradecanoyl-ACP[acyl-carrier-protein] transferase (EC 2.3.1.180), encoded by 0000000.0.peg.1612 [g3].
- 1-tetradecanoyl-sn-glycerol 3-phosphate + Tetradecanoyl-CoA (n-C14:0CoA) → CoA + 1,2-ditetradecanoyl-sn-glycerol 3-phosphate in the cytosol. myristoyl-1-acylglycerol-3-phosphate O-acyltransferase (EC 2.3.1.51), encoded by 0000000.0.peg.1596 [g32] or 0000000.0.peg.1772 [g33].
- CTP + H+ + 1,2-ditetradecanoyl-sn-glycerol 3-phosphate → CDP-1,2-ditetradecanoylglycerol + Diphosphate in the cytosol. CDP-diacylglycerol synthetase (n-C14:0) (EC 2.7.7.41), encoded by 0000000.0.peg.2115 [g147].
- CDP-1,2-ditetradecanoylglycerol + Glycerol 3-phosphate → CMP + H+ + Phosphatidylglycerophosphate (ditetradecanoyl, n-C14:0) in the cytosol. Phosphatidylglycerol synthase (n-C14:0) (EC 2.7.8.5), encoded by 0000000.0.peg.1202 [g389].
- CDP-1,2-ditetradecanoylglycerol + L-serine → CMP + H+ + phosphatidylserine (ditetradecanoyl, n-C14:0) in the cytosol. Phosphatidylserine syntase (n-C14:0) (EC 2.7.8.8), encoded by 0000000.0.peg.1179 [g429].
- H+ + phosphatidylserine (ditetradecanoyl, n-C14:0) → CO2 + phosphatidylethanolamine (ditetradecanoyl, n-C14:0) in the cytosol. Phosphatidylserine decarboxylase (n-C14:0) (EC 4.1.1.65), encoded by 0000000.0.peg.1178 [g427].
- 1-octadecanoyl-sn-glycerol 3-phosphate + Stearoyl-CoA (n-C18:0CoA) → CoA + 1,2-dioctadecanoyl-sn-glycerol 3-phosphate in the cytosol. stearoyl-1-acylglycerol-3-phosphate O-acyltransferase (EC 2.3.1.51), encoded by 0000000.0.peg.1596 [g32] or 0000000.0.peg.1772 [g33].
- CTP + H+ + 1,2-dioctadecanoyl-sn-glycerol 3-phosphate → CDP-1,2-dioctadecanoylglycerol + Diphosphate in the cytosol. CDP-diacylglycerol synthetase (n-C18:0) (EC 2.7.7.41), encoded by 0000000.0.peg.2115 [g147].
- CDP-1,2-dioctadecanoylglycerol + Glycerol 3-phosphate → CMP + H+ + Phosphatidylglycerophosphate (dioctadecanoyl, n-C18:0) in the cytosol. Phosphatidylglycerol synthase (n-C18:0) (EC 2.7.8.5), encoded by 0000000.0.peg.1202 [g389].
- CDP-1,2-dioctadecanoylglycerol + L-serine → CMP + H+ + phosphatidylserine (dioctadecanoyl, n-C18:0) in the cytosol. Phosphatidylserine syntase (n-C18:0) (EC 2.7.8.8), encoded by 0000000.0.peg.1179 [g429].
- H+ + phosphatidylserine (dioctadecanoyl, n-C18:0) → CO2 + phosphatidylethanolamine (dioctadecanoyl, n-C18:0) in the cytosol. Phosphatidylserine decarboxylase (n-C18:0) (EC 4.1.1.65), encoded by 0000000.0.peg.1178 [g427].
- 1-hexadecanoyl-sn-glycerol 3-phosphate + Palmitoyl-CoA (n-C16:0CoA) → CoA + 1,2-dihexadecanoyl-sn-glycerol 3-phosphate in the cytosol. palmitoyl-1-acylglycerol-3-phosphate O-acyltransferase (EC 2.3.1.51), encoded by 0000000.0.peg.1596 [g32] or 0000000.0.peg.1772 [g33].
- CTP + H+ + 1,2-dihexadecanoyl-sn-glycerol 3-phosphate → CDP-1,2-dihexadecanoylglycerol + Diphosphate in the cytosol. CDP-diacylglycerol synthetase (n-C16:0) (EC 2.7.7.41), encoded by 0000000.0.peg.2115 [g147].
- CDP-1,2-dihexadecanoylglycerol + Glycerol 3-phosphate → CMP + H+ + Phosphatidylglycerophosphate (dihexadecanoyl, n-C16:0) in the cytosol. Phosphatidylglycerol synthase (n-C16:0) (EC 2.7.8.5), encoded by 0000000.0.peg.1202 [g389].
- CDP-1,2-dihexadecanoylglycerol + L-serine → CMP + H+ + phosphatidylserine (dihexadecanoyl, n-C16:0) in the cytosol. Phosphatidylserine syntase (n-C16:0) (EC 2.7.8.8), encoded by 0000000.0.peg.1179 [g429].
- H+ + phosphatidylserine (dihexadecanoyl, n-C16:0) → CO2 + phosphatidylethanolamine (dihexadecanoyl, n-C16:0) in the cytosol. Phosphatidylserine decarboxylase (n-C16:0) (EC 4.1.1.65), encoded by 0000000.0.peg.1178 [g427].
- 1-isotetradecanoyl-sn-glycerol 3-phosphate (12-methyl-tridecanoyl, iso-C14) + fa1coa,Iso-C14:0 CoA Isotetradecanoyl-CoA → CoA + H+ + 1,2-diisotetradecanoyl-sn-glycerol 3-phosphate (12-methyl-tridecanoyl, iso-C14) in the cytosol. isotetradecanoyl-1-acylglycerol-3-phosphate O-acyltransferase (EC 2.3.1.51), encoded by 0000000.0.peg.1596 [g32] or 0000000.0.peg.1772 [g33].
- CTP + H+ + 1,2-diisotetradecanoyl-sn-glycerol 3-phosphate (12-methyl-tridecanoyl, iso-C14) → CDP-1,2-diisotetradecanoylglycerol (12-methyl-tridecanoyl, iso-C14) + Diphosphate in the cytosol. isotetradecanoyl-phosphatidate cytidylyltransferase (EC 2.7.7.41), encoded by 0000000.0.peg.2115 [g147].
- CDP-1,2-diisotetradecanoylglycerol (12-methyl-tridecanoyl, iso-C14) + Glycerol 3-phosphate → CMP + H+ + Phosphatidylglycerophosphate (12-methyltridecanoyl, iso-C14) in the cytosol. isotetradecanoyl-CDPdiacylglycerolsn-glycerol-3-phosphate 3-phosphatidyltransferase (EC 2.7.8.5), encoded by 0000000.0.peg.1202 [g389].
- CDP-1,2-diisotetradecanoylglycerol (12-methyl-tridecanoyl, iso-C14) + L-serine → CMP + H+ + Phosphatidylserine (12-methyl-tridecanoyl, iso-C14) in the cytosol. isotetradecanoyl-CDPdiacylglycerol-serine O-phosphatidyltransferase (EC 2.7.8.8), encoded by 0000000.0.peg.1179 [g429].
- H+ + Phosphatidylserine (12-methyl-tridecanoyl, iso-C14) → CO2 + Phosphatidylethanolamine (12-methyl-tridecanoyl, iso-C14) in the cytosol. isotetradecanoyl-phosphatidylserine decarboxylase (EC 4.1.1.65), encoded by 0000000.0.peg.1178 [g427].
- Glycerol 3-phosphate + H+ + fa1coa,Iso-C14:0 CoA Isotetradecanoyl-CoA → 1-isotetradecanoyl-sn-glycerol 3-phosphate (12-methyl-tridecanoyl, iso-C14) + CoA in the cytosol. isotetradecanoyl-glycerol-3-phosphate O-acyltransferase (EC 2.3.1.15), encoded by 0000000.0.peg.1053 [g216] and 0000000.0.peg.1096 [g217].
- 1-isopentadecanoyl-sn-glycerol 3-phosphate (13-methyl-tetradecanoyl, iso-C15) + fa3coa,Iso-C15:0 CoA Isopentadecanoyl-CoA → CoA + H+ + 1,2-diisopentadecanoyl-sn-glycerol 3-phosphate (13-methyl-tetradecanoyl, iso-C15) in the cytosol. isopentadecanoyl-1-acylglycerol-3-phosphate O-acyltransferase (EC 2.3.1.51), encoded by 0000000.0.peg.1596 [g32] or 0000000.0.peg.1772 [g33].
- CTP + H+ + 1,2-diisopentadecanoyl-sn-glycerol 3-phosphate (13-methyl-tetradecanoyl, iso-C15) → CDP-1,2-diisopentadecanoylglycerol (13-methyl-tetradecanoyl, iso-C15) + Diphosphate in the cytosol. isopentadecanoyl-phosphatidate cytidylyltransferase (EC 2.7.7.41), encoded by 0000000.0.peg.2115 [g147].
- CDP-1,2-diisopentadecanoylglycerol (13-methyl-tetradecanoyl, iso-C15) + Glycerol 3-phosphate → CMP + H+ + Phosphatidylglycerophosphate (13-methyltetradecanoyl, iso-C15) in the cytosol. isopentadecanoyl-CDPdiacylglycerolsn-glycerol-3-phosphate 3-phosphatidyltransferase (EC 2.7.8.5), encoded by 0000000.0.peg.1202 [g389].
- CDP-1,2-diisopentadecanoylglycerol (13-methyl-tetradecanoyl, iso-C15) + L-serine → CMP + H+ + Phosphatidylserine (13-methyl-tetradecanoyl, iso-C15) in the cytosol. isopentadecanoyl-CDPdiacylglycerol-serine O-phosphatidyltransferase (EC 2.7.8.8), encoded by 0000000.0.peg.1179 [g429].
- H+ + Phosphatidylserine (13-methyl-tetradecanoyl, iso-C15) → CO2 + Phosphatidylethanolamine (13-methyl-tetradecanoyl, iso-C15) in the cytosol. isopentadecanoyl-phosphatidylserine decarboxylase (EC 4.1.1.65), encoded by 0000000.0.peg.1178 [g427].
- Glycerol 3-phosphate + H+ + fa3coa,Iso-C15:0 CoA Isopentadecanoyl-CoA → 1-isopentadecanoyl-sn-glycerol 3-phosphate (13-methyl-tetradecanoyl, iso-C15) + CoA in the cytosol. isopentadecanoyl-glycerol-3-phosphate O-acyltransferase (EC 2.3.1.15), encoded by 0000000.0.peg.1053 [g216] and 0000000.0.peg.1096 [g217].
- 1-isoheptadecanoyl-sn-glycerol 3-phosphate (15-methyl-hexadecanoyl, iso-C17) + fa11coa, Iso-C17:0 CoA Isoheptadecanoyl-CoA → CoA + 1,2-diisoheptadecanoyl-sn-glycerol 3-phosphate (15-methyl-hexadecanoyl, iso-C17) in the cytosol. isoheptadecanoyl-1-acylglycerol-3-phosphate O-acyltransferase (EC 2.3.1.51), encoded by 0000000.0.peg.1596 [g32] or 0000000.0.peg.1772 [g33].
- CTP + H+ + 1,2-diisoheptadecanoyl-sn-glycerol 3-phosphate (15-methyl-hexadecanoyl, iso-C17) → CDP-1,2-diisoheptadecanoylglycerol (15-methyl-hexadecanoyl, iso-C17) + Diphosphate in the cytosol. isoheptadecanoyl-phosphatidate cytidylyltransferase (EC 2.7.7.41), encoded by 0000000.0.peg.2115 [g147].
- CDP-1,2-diisoheptadecanoylglycerol (15-methyl-hexadecanoyl, iso-C17) + Glycerol 3-phosphate → CMP + H+ + Phosphatidylglycerophosphate (15-methyl-hexadecanoyl, iso-C17) in the cytosol. isoheptadecanoyl-CDPdiacylglycerolsn-glycerol-3-phosphate 3-phosphatidyltransferase (EC 2.7.8.5), encoded by 0000000.0.peg.1202 [g389].
- CDP-1,2-diisoheptadecanoylglycerol (15-methyl-hexadecanoyl, iso-C17) + L-serine → CMP + H+ + Phosphatidylserine (15-methyl-hexadecanoyl, iso-C17) in the cytosol. isoheptadecanoyl-CDPdiacylglycerol-serine O-phosphatidyltransferase (EC 2.7.8.8), encoded by 0000000.0.peg.1179 [g429].
- H+ + Phosphatidylserine (15-methyl-hexadecanoyl, iso-C17) → CO2 + Phosphatidylethanolamine (15-methyl-hexadecanoyl, iso-C17) in the cytosol. isoheptadecanoyl-phosphatidylserine decarboxylase (EC 4.1.1.65), encoded by 0000000.0.peg.1178 [g427].
- Glycerol 3-phosphate + fa11coa, Iso-C17:0 CoA Isoheptadecanoyl-CoA → 1-isoheptadecanoyl-sn-glycerol 3-phosphate (15-methyl-hexadecanoyl, iso-C17) + CoA in the cytosol. isoheptadecanoyl-glycerol-3-phosphate O-acyltransferase (EC 2.3.1.15), encoded by 0000000.0.peg.1053 [g216] and 0000000.0.peg.1096 [g217].
- 1-isohexadecanoyl-sn-glycerol 3-phosphate (14-methyl-pentadecanoyl, iso-C16) + fa6coa,Iso-C16:0 CoA Isohexadecanoyl-CoA → CoA + H+ + 1,2-diisohexadecanoyl-sn-glycerol 3-phosphate (14-methyl-pentadecanoyl, iso-C16) in the cytosol. isohexadecanoyl-1-acylglycerol-3-phosphate O-acyltransferase (EC 2.3.1.51), encoded by 0000000.0.peg.1596 [g32] or 0000000.0.peg.1772 [g33].
- CTP + H+ + 1,2-diisohexadecanoyl-sn-glycerol 3-phosphate (14-methyl-pentadecanoyl, iso-C16) → CDP-1,2-diisohexadecanoylglycerol (14-methyl-pentadecanoyl, iso-C16) + Diphosphate in the cytosol. isohexadecanoyl-phosphatidate cytidylyltransferase (EC 2.7.7.41), encoded by 0000000.0.peg.2115 [g147].
- CDP-1,2-diisohexadecanoylglycerol (14-methyl-pentadecanoyl, iso-C16) + Glycerol 3-phosphate → CMP + H+ + Phosphatidylglycerophosphate (14-methylpentadecanoyl, iso-C16) in the cytosol. isohexadecanoyl-CDPdiacylglycerolsn-glycerol-3-phosphate 3-phosphatidyltransferase (EC 2.7.8.5), encoded by 0000000.0.peg.1202 [g389].
- CDP-1,2-diisohexadecanoylglycerol (14-methyl-pentadecanoyl, iso-C16) + L-serine → CMP + H+ + Phosphatidylserine (14-methyl-pentadecanoyl, iso-C16) in the cytosol. isohexadecanoyl-CDPdiacylglycerol-serine O-phosphatidyltransferase (EC 2.7.8.8), encoded by 0000000.0.peg.1179 [g429].
- H+ + Phosphatidylserine (14-methyl-pentadecanoyl, iso-C16) → CO2 + Phosphatidylethanolamine (14-methyl-pentadecanoyl, iso-C16) in the cytosol. isohexadecanoyl-phosphatidylserine decarboxylase (EC 4.1.1.65), encoded by 0000000.0.peg.1178 [g427].
- Glycerol 3-phosphate + H+ + fa6coa,Iso-C16:0 CoA Isohexadecanoyl-CoA → 1-isohexadecanoyl-sn-glycerol 3-phosphate (14-methyl-pentadecanoyl, iso-C16) + CoA in the cytosol. isohexadecanoyl-glycerol-3-phosphate O-acyltransferase (EC 2.3.1.15), encoded by 0000000.0.peg.1053 [g216] and 0000000.0.peg.1096 [g217].
- 1-anteisopentadecanoyl-sn-glycerol 3-phosphate (12-methyl-tetradecanoyl, anteiso-C15) + fa4coa,Anteiso-C15:0 CoA Anteisopentadecanoyl-CoA → CoA + H+ + 1,2-dianteisopentadecanoyl-sn-glycerol 3-phosphate (12-methyl-tetradecanoyl, anteiso-C15) in the cytosol. anteisopentadecanoyl-1-acylglycerol-3-phosphate O-acyltransferase (EC 2.3.1.51), encoded by 0000000.0.peg.1596 [g32] or 0000000.0.peg.1772 [g33].
- CTP + H+ + 1,2-dianteisopentadecanoyl-sn-glycerol 3-phosphate (12-methyl-tetradecanoyl, anteiso-C15) → CDP-1,2-dianteisopentadecanoylglycerol (12-methyl-tetradecanoyl, anteiso-C15) + Diphosphate in the cytosol. anteisopentadecanoyl-phosphatidate cytidylyltransferase (EC 2.7.7.41), encoded by 0000000.0.peg.2115 [g147].
- CDP-1,2-dianteisopentadecanoylglycerol (12-methyl-tetradecanoyl, anteiso-C15) + Glycerol 3-phosphate → CMP + H+ + Phosphatidylglycerophosphate (12-methyl-tetradecanoyl, anteiso-C15) in the cytosol. anteisopentadecanoyl-CDPdiacylglycerolsn-glycerol-3-phosphate 3-phosphatidyltransferase (EC 2.7.8.5), encoded by 0000000.0.peg.1202 [g389].
- CDP-1,2-dianteisopentadecanoylglycerol (12-methyl-tetradecanoyl, anteiso-C15) + L-serine → CMP + H+ + Phosphatidylserine (12-methyl-tetradecanoyl, anteiso-C15) in the cytosol. anteisopentadecanoyl-CDPdiacylglycerol-serine O-phosphatidyltransferase (EC 2.7.8.8), encoded by 0000000.0.peg.1179 [g429].
- H+ + Phosphatidylserine (12-methyl-tetradecanoyl, anteiso-C15) → CO2 + Phosphatidylethanolamine (12-methyl-tetradecanoyl, anteiso-C15) in the cytosol. anteisopentadecanoyl-phosphatidylserine decarboxylase (EC 4.1.1.65), encoded by 0000000.0.peg.1178 [g427].
- fa4coa,Anteiso-C15:0 CoA Anteisopentadecanoyl-CoA + Glycerol 3-phosphate + H+ → 1-anteisopentadecanoyl-sn-glycerol 3-phosphate (12-methyl-tetradecanoyl, anteiso-C15) + CoA in the cytosol. anteisopentadecanoyl-glycerol-3-phosphate O-acyltransferase (EC 2.3.1.15), encoded by 0000000.0.peg.1053 [g216] and 0000000.0.peg.1096 [g217].
- 1-anteisoheptadecanoyl-sn-glycerol 3-phosphate (14-methyl-hexadecanoyl, anteiso-C17) + fa12coa,Anteiso-C17:0 CoA Anteisoheptadecanoyl-CoA → CoA + 1,2-dianteisoheptadecanoyl-sn-glycerol 3-phosphate (14-methyl-hexadecanoyl, anteiso-C17) in the cytosol. anteisoheptadecanoyl-1-acylglycerol-3-phosphate O-acyltransferase (EC 2.3.1.51), encoded by 0000000.0.peg.1596 [g32] or 0000000.0.peg.1772 [g33].
- CTP + H+ + 1,2-dianteisoheptadecanoyl-sn-glycerol 3-phosphate (14-methyl-hexadecanoyl, anteiso-C17) → CDP-1,2-dianteisoheptadecanoylglycerol (14-methyl-hexadecanoyl, anteiso-C17) + Diphosphate in the cytosol. anteisoheptadecanoyl-phosphatidate cytidylyltransferase (EC 2.7.7.41), encoded by 0000000.0.peg.2115 [g147].
- CDP-1,2-dianteisoheptadecanoylglycerol (14-methyl-hexadecanoyl, anteiso-C17) + Glycerol 3-phosphate → CMP + H+ + Phosphatidylglycerophosphate (14-methyl-hexadecanoyl, anteiso-C17) in the cytosol. anteisoheptadecanoyl-CDPdiacylglycerolsn-glycerol-3-phosphate 3-phosphatidyltransferase (EC 2.7.8.5), encoded by 0000000.0.peg.1202 [g389].
- CDP-1,2-dianteisoheptadecanoylglycerol (14-methyl-hexadecanoyl, anteiso-C17) + L-serine → CMP + H+ + Phosphatidylserine (14-methyl-hexadecanoyl, anteiso-C17) in the cytosol. anteisoheptadecanoyl-CDPdiacylglycerol-serine O-phosphatidyltransferase (EC 2.7.8.8), encoded by 0000000.0.peg.1179 [g429].
- H+ + Phosphatidylserine (14-methyl-hexadecanoyl, anteiso-C17) → CO2 + Phosphatidylethanolamine (14-methyl-hexadecanoyl, anteiso-C17) in the cytosol. anteisoheptadecanoyl-phosphatidylserine decarboxylase (EC 4.1.1.65), encoded by 0000000.0.peg.1178 [g427].
- fa12coa,Anteiso-C17:0 CoA Anteisoheptadecanoyl-CoA + Glycerol 3-phosphate → 1-anteisoheptadecanoyl-sn-glycerol 3-phosphate (14-methyl-hexadecanoyl, anteiso-C17) + CoA in the cytosol. anteisoheptadecanoyl-glycerol-3-phosphate O-acyltransferase (EC 2.3.1.15), encoded by 0000000.0.peg.1053 [g216] and 0000000.0.peg.1096 [g217].
- 2 Phosphatidylglycerol (ditetradecanoyl, n-C14:0) ⇌ cardiolipin (tetratetradecanoyl, n-C14:0) + Glycerol in the cytosol. myristoyl-cardiolipin synthase (EC 2.7.8.-), encoded by 0000000.0.peg.267 [g128].
- 2 Phosphatidylglycerol (dihexadecanoyl, n-C16:0) ⇌ cardiolipin (tetrahexadecanoyl, n-C16:0) + Glycerol in the cytosol. palmitoyl-cardiolipin synthase (EC 2.7.8.-), encoded by 0000000.0.peg.267 [g128].
- 2 Phosphatidylglycerol (dioctadecanoyl, n-C18:0) ⇌ cardiolipin (tetraoctadecanoyl, n-C18:0) + Glycerol in the cytosol. stearoyl-cardiolipin synthase (EC 2.7.8.-), encoded by 0000000.0.peg.267 [g128].
- 2 Phosphatidylglycerol (12-methyl-tetradecanoyl, anteiso-C15) ⇌ cardiolipin (12-methyl-tetradecanoyl, anteiso-C15) + Glycerol in the cytosol. anteisopentadecanoyl-cardiolipin synthase (EC 2.7.8.-), encoded by 0000000.0.peg.267 [g128].
- 2 Phosphatidylglycerol (14-methyl-hexadecanoyl, anteiso-C17) ⇌ cardiolipin (14-methyl-hexadecanoyl, anteiso-C17) + Glycerol in the cytosol. anteisoheptadecanoyl-cardiolipin synthase (EC 2.7.8.-), encoded by 0000000.0.peg.267 [g128].
- 2 Phosphatidylglycerol (12-methyltridecanoyl, iso-C14) ⇌ cardiolipin (12-methyl-tridecanoyl, iso-C14) + Glycerol in the cytosol. isotetradecanoyl-cardiolipin synthase (EC 2.7.8.-), encoded by 0000000.0.peg.267 [g128].
- 2 Phosphatidylglycerol (13-methyltetradecanoyl, iso-C15) ⇌ cardiolipin (13-methyl-tetradecanoyl, iso-C15) + Glycerol in the cytosol. isopentadecanoyl-cardiolipin synthase (EC 2.7.8.-), encoded by 0000000.0.peg.267 [g128].
- 2 Phosphatidylglycerol (14-methylpentadecanoyl, iso-C16) ⇌ cardiolipin (14-methyl-pentadecanoyl, iso-C16) + Glycerol in the cytosol. isohexadecanoyl-cardiolipin synthase (EC 2.7.8.-), encoded by 0000000.0.peg.267 [g128].
- 2 Phosphatidylglycerol (15-methyl-hexadecanoyl, iso-C17) ⇌ cardiolipin (15-methyl-hexadecanoyl, iso-C17) + Glycerol in the cytosol. isoheptadecanoyl-cardiolipin synthase (EC 2.7.8.-), encoded by 0000000.0.peg.267 [g128].
- sn-Glycero-3-phosphocholine + H2O → Choline + Glycerol 3-phosphate + H+ in the cytosol. Glycerophosphodiester phosphodiesterase (Glycerophosphocholine) (EC 3.1.4.46), encoded by 0000000.0.peg.2173 [g264].
- Dodecanoyl-ACP (n-C12:0ACP) + Glycerol 3-phosphate → 1-acyl-sn-glycerol 3-phosphate(2-) + acyl carrier protein in the cytosol. glycerol-3-phosphate acyltransferase (C12:0) (EC 2.3.1.15), encoded by 0000000.0.peg.1053 [g216] and 0000000.0.peg.1096 [g217].
- 1-acyl-sn-glycerol 3-phosphate(2-) + Dodecanoyl-ACP (n-C12:0ACP) → acyl carrier protein + 1,2-didodecanoyl-sn-glycerol 3-phosphate in the cytosol. 1-tetradecanoyl-sn-glycerol 3-phosphate O-acyltransferase (n-C12:0) (EC 2.3.1.51), encoded by 0000000.0.peg.1596 [g32] or 0000000.0.peg.1772 [g33].
- CTP + H+ + 1,2-didodecanoyl-sn-glycerol 3-phosphate → CDP-1,2-didodecanoylglycerol + Diphosphate in the cytosol. CDP-diacylglycerol synthetase (n-C12:0) (EC 2.7.7.41), encoded by 0000000.0.peg.2115 [g147].
- CDP-1,2-didodecanoylglycerol + Glycerol 3-phosphate → CMP + H+ + Phosphatidylglycerophosphate (didodecanoyl, n-C12:0) in the cytosol. Phosphatidylglycerol synthase (n-C12:0) (EC 2.7.8.5), encoded by 0000000.0.peg.1202 [g389].
- CDP-1,2-didodecanoylglycerol + L-serine → CMP + H+ + phosphatidylserine (didodecanoyl, n-C12:0) in the cytosol. Phosphatidylserine syntase (n-C12:0) (EC 2.7.8.8), encoded by 0000000.0.peg.1179 [g429].
- H+ + phosphatidylserine (didodecanoyl, n-C12:0) → CO2 + phosphatidylethanolamine (didodecanoyl, n-C12:0) in the cytosol. Phosphatidylserine decarboxylase (n-C12:0) (EC 4.1.1.65), encoded by 0000000.0.peg.1178 [g427].
- 1-acyl-sn-glycerol 3-phosphate(2-) + H2O → laurate + Glycerol 3-phosphate + H+ in the cytosol. Lysophospholipase L1 (2-acylglycerophosphotidate, n-C12:0) (EC 3.1.1.5), encoded by 0000000.0.peg.2216 [g313].
- Glycerol 3-phosphate + Myristoyl-ACP (n-C14:0ACP) → 1-tetradecanoyl-sn-glycerol 3-phosphate + acyl carrier protein in the cytosol. glycerol-3-phosphate acyltransferase (C14:0) (EC 2.3.1.15), encoded by 0000000.0.peg.1053 [g216] and 0000000.0.peg.1096 [g217].
- 1-tetradecanoyl-sn-glycerol 3-phosphate + Myristoyl-ACP (n-C14:0ACP) → acyl carrier protein + 1,2-ditetradecanoyl-sn-glycerol 3-phosphate in the cytosol. 1-tetradecanoyl-sn-glycerol 3-phosphate O-acyltransferase (n-C14:0) (EC 2.3.1.51), encoded by 0000000.0.peg.1596 [g32] or 0000000.0.peg.1772 [g33].
- 1-tetradecanoyl-sn-glycerol 3-phosphate + H2O → Glycerol 3-phosphate + H+ + tetradecanoate (n-C14:0) in the cytosol. Lysophospholipase L1 (2-acylglycerophosphotidate, n-C14:0) (EC 3.1.1.5), encoded by 0000000.0.peg.2216 [g313].
- Glycerol 3-phosphate + cis-tetradec-7-enoyl-[acyl-carrier protein] (n-C14:1) → 1-tetradec-7-enoyl-sn-glycerol 3-phosphate + acyl carrier protein in the cytosol. glycerol-3-phosphate acyltransferase (C14:1) (EC 2.3.1.15), encoded by 0000000.0.peg.1053 [g216] and 0000000.0.peg.1096 [g217].
- 1-tetradec-7-enoyl-sn-glycerol 3-phosphate + cis-tetradec-7-enoyl-[acyl-carrier protein] (n-C14:1) → acyl carrier protein + 1,2-ditetradec-7-enoyl-sn-glycerol 3-phosphate in the cytosol. 1-tetradec-7-enoyl-sn-glycerol 3-phosphate O-acyltransferase (n-C14:1) (EC 2.3.1.51), encoded by 0000000.0.peg.1596 [g32] or 0000000.0.peg.1772 [g33].
- CTP + H+ + 1,2-ditetradec-7-enoyl-sn-glycerol 3-phosphate → CDP-1,2-ditetradec-7-enoylglycerol + Diphosphate in the cytosol. CDP-diacylglycerol synthetase (n-C14:1) (EC 2.7.7.41), encoded by 0000000.0.peg.2115 [g147].
- CDP-1,2-ditetradec-7-enoylglycerol + Glycerol 3-phosphate → CMP + H+ + Phosphatidylglycerophosphate (ditetradec-7-enoyl, n-C14:1) in the cytosol. Phosphatidylglycerol synthase (n-C14:1) (EC 2.7.8.5), encoded by 0000000.0.peg.1202 [g389].
- CDP-1,2-ditetradec-7-enoylglycerol + L-serine → CMP + H+ + phosphatidylserine (ditetradec-7-enoyl, n-C14:1) in the cytosol. Phosphatidylserine syntase (n-C14:1) (EC 2.7.8.8), encoded by 0000000.0.peg.1179 [g429].
- H+ + phosphatidylserine (ditetradec-7-enoyl, n-C14:1) → CO2 + phosphatidylethanolamine (ditetradec-7-enoyl, n-C14:1) in the cytosol. Phosphatidylserine decarboxylase (n-C14:1) (EC 4.1.1.65), encoded by 0000000.0.peg.1178 [g427].
- 1-tetradec-7-enoyl-sn-glycerol 3-phosphate + H2O → Glycerol 3-phosphate + H+ + tetradecenoate (n-C14:1) in the cytosol. Lysophospholipase L1 (2-acylglycerophosphotidate, n-C14:1) (EC 3.1.1.5), encoded by 0000000.0.peg.2216 [g313].
- Glycerol 3-phosphate + Palmitoyl-ACP (n-C16:0ACP) → 1-hexadecanoyl-sn-glycerol 3-phosphate + acyl carrier protein in the cytosol. glycerol-3-phosphate acyltransferase (C16:0) (EC 2.3.1.15), encoded by 0000000.0.peg.1053 [g216] and 0000000.0.peg.1096 [g217].
- 1-hexadecanoyl-sn-glycerol 3-phosphate + Palmitoyl-ACP (n-C16:0ACP) → acyl carrier protein + 1,2-dihexadecanoyl-sn-glycerol 3-phosphate in the cytosol. 1-hexadecanoyl-sn-glycerol 3-phosphate O-acyltransferase (n-C16:0) (EC 2.3.1.51), encoded by 0000000.0.peg.1596 [g32] or 0000000.0.peg.1772 [g33].
- 1-hexadecanoyl-sn-glycerol 3-phosphate + H2O → Glycerol 3-phosphate + H+ + Hexadecanoate (n-C16:0) in the cytosol. Lysophospholipase L1 (2-acylglycerophosphotidate, n-C16:0) (EC 3.1.1.5), encoded by 0000000.0.peg.2216 [g313].
- Glycerol 3-phosphate + cis-hexadec-9-enoyl-[acyl-carrier protein] (n-C16:1) → 1-hexadec-9-enoyl-sn-glycerol 3-phosphate + acyl carrier protein in the cytosol. glycerol-3-phosphate acyltransferase (C16:1) (EC 2.3.1.15), encoded by 0000000.0.peg.1053 [g216] and 0000000.0.peg.1096 [g217].
- 1-hexadec-9-enoyl-sn-glycerol 3-phosphate + cis-hexadec-9-enoyl-[acyl-carrier protein] (n-C16:1) → acyl carrier protein + 1,2-dihexadec-9-enoyl-sn-glycerol 3-phosphate in the cytosol. 1-hexadec-7-enoyl-sn-glycerol 3-phosphate O-acyltransferase (n-C16:1) (EC 2.3.1.51), encoded by 0000000.0.peg.1596 [g32] or 0000000.0.peg.1772 [g33].
- CTP + H+ + 1,2-dihexadec-9-enoyl-sn-glycerol 3-phosphate → CDP-1,2-dihexadec-9-enoylglycerol + Diphosphate in the cytosol. CDP-diacylglycerol synthetase (n-C16:1) (EC 2.7.7.41), encoded by 0000000.0.peg.2115 [g147].
- CDP-1,2-dihexadec-9-enoylglycerol + Glycerol 3-phosphate → CMP + H+ + Phosphatidylglycerophosphate (dihexadec-9-enoyl, n-C16:1) in the cytosol. Phosphatidylglycerol synthase (n-C16:1) (EC 2.7.8.5), encoded by 0000000.0.peg.1202 [g389].
- CDP-1,2-dihexadec-9-enoylglycerol + L-serine → CMP + H+ + phosphatidylserine (dihexadec-9-enoyl, n-C16:1) in the cytosol. Phosphatidylserine syntase (n-C16:1) (EC 2.7.8.8), encoded by 0000000.0.peg.1179 [g429].
- H+ + phosphatidylserine (dihexadec-9-enoyl, n-C16:1) → CO2 + phosphatidylethanolamine (dihexadec-9enoyl, n-C16:1) in the cytosol. Phosphatidylserine decarboxylase (n-C16:1) (EC 4.1.1.65), encoded by 0000000.0.peg.1178 [g427].
- 1-hexadec-9-enoyl-sn-glycerol 3-phosphate + H2O → Glycerol 3-phosphate + H+ + Hexadecenoate (n-C16:1) in the cytosol. Lysophospholipase L1 (2-acylglycerophosphotidate, n-C16:1) (EC 3.1.1.5), encoded by 0000000.0.peg.2216 [g313].
- Glycerol 3-phosphate + Octadecanoyl-ACP (n-C18:0ACP) → 1-octadecanoyl-sn-glycerol 3-phosphate + acyl carrier protein in the cytosol. glycerol-3-phosphate acyltransferase (C18:0) (EC 2.3.1.15), encoded by 0000000.0.peg.1053 [g216] and 0000000.0.peg.1096 [g217].
- 1-octadecanoyl-sn-glycerol 3-phosphate + Octadecanoyl-ACP (n-C18:0ACP) → acyl carrier protein + 1,2-dioctadecanoyl-sn-glycerol 3-phosphate in the cytosol. 1-octadecanoyl-sn-glycerol 3-phosphate O-acyltransferase (n-C18:0) (EC 2.3.1.51), encoded by 0000000.0.peg.1596 [g32] or 0000000.0.peg.1772 [g33].
- 1-octadecanoyl-sn-glycerol 3-phosphate + H2O → Glycerol 3-phosphate + H+ + octadecanoate (n-C18:0) in the cytosol. Lysophospholipase L1 (2-acylglycerophosphotidate, n-C18:0) (EC 3.1.1.5), encoded by 0000000.0.peg.2216 [g313].
- Glycerol 3-phosphate + cis-octadec-11-enoyl-[acyl-carrier protein] (n-C18:1) → 1-octadec-11-enoyl-sn-glycerol 3-phosphate + acyl carrier protein in the cytosol. glycerol-3-phosphate acyltransferase (C18:1) (EC 2.3.1.15), encoded by 0000000.0.peg.1053 [g216] and 0000000.0.peg.1096 [g217].
- 1-octadec-11-enoyl-sn-glycerol 3-phosphate + cis-octadec-11-enoyl-[acyl-carrier protein] (n-C18:1) → acyl carrier protein + 1,2-dioctadec-11-enoyl-sn-glycerol 3-phosphate in the cytosol. 1-octadec-7-enoyl-sn-glycerol 3-phosphate O-acyltransferase (n-C18:1) (EC 2.3.1.51), encoded by 0000000.0.peg.1596 [g32] or 0000000.0.peg.1772 [g33].
- CTP + H+ + 1,2-dioctadec-11-enoyl-sn-glycerol 3-phosphate → CDP-1,2-dioctadec-11-enoylglycerol + Diphosphate in the cytosol. CDP-diacylglycerol synthetase (n-C18:1) (EC 2.7.7.41), encoded by 0000000.0.peg.2115 [g147].
- CDP-1,2-dioctadec-11-enoylglycerol + Glycerol 3-phosphate → CMP + H+ + Phosphatidylglycerophosphate (dioctadec-11-enoyl, n-C18:1) in the cytosol. Phosphatidylglycerol synthase (n-C18:1) (EC 2.7.8.5), encoded by 0000000.0.peg.1202 [g389].
- CDP-1,2-dioctadec-11-enoylglycerol + L-serine → CMP + H+ + phosphatidylserine (dioctadec-11-enoyl, n-C18:1) in the cytosol. Phosphatidylserine syntase (n-C18:1) (EC 2.7.8.8), encoded by 0000000.0.peg.1179 [g429].
- H+ + phosphatidylserine (dioctadec-11-enoyl, n-C18:1) → CO2 + phosphatidylethanolamine (dioctadec-11-enoyl, n-C18:1) in the cytosol. Phosphatidylserine decarboxylase (n-C18:1) (EC 4.1.1.65), encoded by 0000000.0.peg.1178 [g427].
- 1-octadec-11-enoyl-sn-glycerol 3-phosphate + H2O → Glycerol 3-phosphate + H+ + octadecenoate (n-C18:1) in the cytosol. Lysophospholipase L1 (2-acylglycerophosphotidate, n-C18:1) (EC 3.1.1.5), encoded by 0000000.0.peg.2216 [g313].
- Glycerol 3-phosphate + NAD+ ⇌ Dihydroxyacetone phosphate + H+ + NADH in the cytosol. glycerol-3-phosphate dehydrogenase (NAD) (EC 1.1.1.94), encoded by 0000000.0.peg.1052 [g218].
- 1-Acyl-sn-glycero-3-phosphoethanolamine (n-C12:0) + H2O → laurate + sn-Glycero-3-phosphoethanolamine + H+ in the cytosol. Lysophospholipase L1 (2-acylglycerophosphoethanolamine, n-C12:0) (EC 3.1.1.5), encoded by 0000000.0.peg.2216 [g313].
- sn-Glycero-3-phosphoethanolamine + H2O → etha + Glycerol 3-phosphate + H+ in the cytosol. Glycerophosphodiester phosphodiesterase (Glycerophosphoethanolamine) (EC 3.1.4.46), encoded by 0000000.0.peg.2173 [g264].
- 1-Acyl-sn-glycero-3-phosphoethanolamine (n-C14:0) + H2O → sn-Glycero-3-phosphoethanolamine + H+ + tetradecanoate (n-C14:0) in the cytosol. Lysophospholipase L1 (2-acylglycerophosphoethanolamine, n-C14:0) (EC 3.1.1.5), encoded by 0000000.0.peg.2216 [g313].
- 1-Acyl-sn-glycero-3-phosphoethanolamine (n-C14:1) + H2O → sn-Glycero-3-phosphoethanolamine + H+ + tetradecenoate (n-C14:1) in the cytosol. Lysophospholipase L1 (2-acylglycerophosphoethanolamine, n-C14:1) (EC 3.1.1.5), encoded by 0000000.0.peg.2216 [g313].
- 1-Acyl-sn-glycero-3-phosphoethanolamine (n-C16:0) + H2O → sn-Glycero-3-phosphoethanolamine + H+ + Hexadecanoate (n-C16:0) in the cytosol. Lysophospholipase L1 (2-acylglycerophosphoethanolamine, n-C16:0) (EC 3.1.1.5), encoded by 0000000.0.peg.2216 [g313].
- 1-Acyl-sn-glycero-3-phosphoethanolamine (n-C16:1) + H2O → sn-Glycero-3-phosphoethanolamine + H+ + Hexadecenoate (n-C16:1) in the cytosol. Lysophospholipase L1 (2-acylglycerophosphoethanolamine, n-C16:1) (EC 3.1.1.5), encoded by 0000000.0.peg.2216 [g313].
- 1-Acyl-sn-glycero-3-phosphoethanolamine (n-C18:0) + H2O → sn-Glycero-3-phosphoethanolamine + H+ + octadecanoate (n-C18:0) in the cytosol. Lysophospholipase L1 (2-acylglycerophosphoethanolamine, n-C18:0) (EC 3.1.1.5), encoded by 0000000.0.peg.2216 [g313].
- 1-Acyl-sn-glycero-3-phosphoethanolamine (n-C18:1) + H2O → sn-Glycero-3-phosphoethanolamine + H+ + octadecenoate (n-C18:1) in the cytosol. Lysophospholipase L1 (2-acylglycerophosphoethanolamine, n-C18:1) (EC 3.1.1.5), encoded by 0000000.0.peg.2216 [g313].
- 1-Acyl-sn-glycero-3-phosphoglycerol (n-C12:0) + H2O → laurate + Glycerophosphoglycerol + H+ in the cytosol. Lysophospholipase L1 (2-acylglycerophosphoglycerol, n-C12:0) (EC 3.1.1.5), encoded by 0000000.0.peg.2216 [g313].
- Glycerophosphoglycerol + H2O → Glycerol 3-phosphate + Glycerol + H+ in the cytosol. Glycerophosphodiester phosphodiesterase (Glycerophosphoglycerol) (EC 3.1.4.46), encoded by 0000000.0.peg.2173 [g264].
- 1-Acyl-sn-glycero-3-phosphoglycerol (n-C14:0) + H2O → Glycerophosphoglycerol + H+ + tetradecanoate (n-C14:0) in the cytosol. Lysophospholipase L1 (2-acylglycerophosphoglycerol, n-C14:0) (EC 3.1.1.5), encoded by 0000000.0.peg.2216 [g313].
- 1-Acyl-sn-glycero-3-phosphoglycerol (n-C14:1) + H2O → Glycerophosphoglycerol + H+ + tetradecenoate (n-C14:1) in the cytosol. Lysophospholipase L1 (2-acylglycerophosphoglycerol, n-C14:1) (EC 3.1.1.5), encoded by 0000000.0.peg.2216 [g313].
- 1-Acyl-sn-glycero-3-phosphoglycerol (n-C16:0) + H2O → Glycerophosphoglycerol + H+ + Hexadecanoate (n-C16:0) in the cytosol. Lysophospholipase L1 (2-acylglycerophosphoglycerol, n-C16:0) (EC 3.1.1.5), encoded by 0000000.0.peg.2216 [g313].
- 1-Acyl-sn-glycero-3-phosphoglycerol (n-C16:1) + H2O → Glycerophosphoglycerol + H+ + Hexadecenoate (n-C16:1) in the cytosol. Lysophospholipase L1 (2-acylglycerophosphoglycerol, n-C16:1) (EC 3.1.1.5), encoded by 0000000.0.peg.2216 [g313].
- 1-Acyl-sn-glycero-3-phosphoglycerol (n-C18:0) + H2O → Glycerophosphoglycerol + H+ + octadecanoate (n-C18:0) in the cytosol. Lysophospholipase L1 (2-acylglycerophosphoglycerol, n-C18:0) (EC 3.1.1.5), encoded by 0000000.0.peg.2216 [g313].
- 1-Acyl-sn-glycero-3-phosphoglycerol (n-C18:1) + H2O → Glycerophosphoglycerol + H+ + octadecenoate (n-C18:1) in the cytosol. Lysophospholipase L1 (2-acylglycerophosphoglycerol, n-C18:1) (EC 3.1.1.5), encoded by 0000000.0.peg.2216 [g313].
- 2-dodecanoyl-sn-glycerol 3-phosphate + H2O → laurate + Glycerol 3-phosphate + 2 H+ in the cytosol. Lysophospholipase L2 (2-acylglycerophosphotidate, n-C12:0) (EC 3.1.1.5), encoded by 0000000.0.peg.2216 [g313].
- 2-tetradecanoyl-sn-glycerol 3-phosphate + H2O → Glycerol 3-phosphate + 2 H+ + tetradecanoate (n-C14:0) in the cytosol. Lysophospholipase L2 (2-acylglycerophosphotidate, n-C14:0) (EC 3.1.1.5), encoded by 0000000.0.peg.2216 [g313].
- 2-tetradec-7-enoyl-sn-glycerol 3-phosphate + H2O → Glycerol 3-phosphate + 2 H+ + tetradecenoate (n-C14:1) in the cytosol. Lysophospholipase L2 (2-acylglycerophosphotidate, n-C14:1) (EC 3.1.1.5), encoded by 0000000.0.peg.2216 [g313].
- 2-hexadecanoyl-sn-glycerol 3-phosphate + H2O → Glycerol 3-phosphate + 2 H+ + Hexadecanoate (n-C16:0) in the cytosol. Lysophospholipase L2 (2-acylglycerophosphotidate, n-C16:0) (EC 3.1.1.5), encoded by 0000000.0.peg.2216 [g313].
- 2-hexadec-9-enoyl-sn-glycerol 3-phosphate + H2O → Glycerol 3-phosphate + 2 H+ + Hexadecenoate (n-C16:1) in the cytosol. Lysophospholipase L2 (2-acylglycerophosphotidate, n-C16:1) (EC 3.1.1.5), encoded by 0000000.0.peg.2216 [g313].
- 2-octadecanoyl-sn-glycerol 3-phosphate + H2O → Glycerol 3-phosphate + 2 H+ + octadecanoate (n-C18:0) in the cytosol. Lysophospholipase L2 (2-acylglycerophosphotidate, n-C18:0) (EC 3.1.1.5), encoded by 0000000.0.peg.2216 [g313].
- 2-octadec-11-enoyl-sn-glycerol 3-phosphate + H2O → Glycerol 3-phosphate + 2 H+ + octadecenoate (n-C18:1) in the cytosol. Lysophospholipase L2 (2-acylglycerophosphotidate, n-C18:1) (EC 3.1.1.5), encoded by 0000000.0.peg.2216 [g313].
- 2-Acyl-sn-glycero-3-phosphoethanolamine (n-C12:0) + H2O → laurate + sn-Glycero-3-phosphoethanolamine + H+ in the cytosol. Lysophospholipase L2 (2-acylglycerophosphoethanolamine, n-C12:0) (EC 3.1.1.5), encoded by 0000000.0.peg.2216 [g313].
- 2-Acyl-sn-glycero-3-phosphoethanolamine (n-C14:0) + H2O → sn-Glycero-3-phosphoethanolamine + H+ + tetradecanoate (n-C14:0) in the cytosol. Lysophospholipase L2 (2-acylglycerophosphoethanolamine, n-C14:0) (EC 3.1.1.5), encoded by 0000000.0.peg.2216 [g313].
- 2-Acyl-sn-glycero-3-phosphoethanolamine (n-C14:1) + H2O → sn-Glycero-3-phosphoethanolamine + H+ + tetradecenoate (n-C14:1) in the cytosol. Lysophospholipase L2 (2-acylglycerophosphoethanolamine, n-C14:1) (EC 3.1.1.5), encoded by 0000000.0.peg.2216 [g313].
- 2-Acyl-sn-glycero-3-phosphoethanolamine (n-C16:0) + H2O → sn-Glycero-3-phosphoethanolamine + H+ + Hexadecanoate (n-C16:0) in the cytosol. Lysophospholipase L2 (2-acylglycerophosphoethanolamine, n-C16:0) (EC 3.1.1.5), encoded by 0000000.0.peg.2216 [g313].
- 2-Acyl-sn-glycero-3-phosphoethanolamine (n-C16:1) + H2O → sn-Glycero-3-phosphoethanolamine + H+ + Hexadecenoate (n-C16:1) in the cytosol. Lysophospholipase L2 (2-acylglycerophosphoethanolamine, n-C16:1) (EC 3.1.1.5), encoded by 0000000.0.peg.2216 [g313].
- 2-Acyl-sn-glycero-3-phosphoethanolamine (n-C18:0) + H2O → sn-Glycero-3-phosphoethanolamine + H+ + octadecanoate (n-C18:0) in the cytosol. Lysophospholipase L2 (2-acylglycerophosphoethanolamine, n-C18:0) (EC 3.1.1.5), encoded by 0000000.0.peg.2216 [g313].
- 2-Acyl-sn-glycero-3-phosphoethanolamine (n-C18:1) + H2O → sn-Glycero-3-phosphoethanolamine + H+ + octadecenoate (n-C18:1) in the cytosol. Lysophospholipase L2 (2-acylglycerophosphoethanolamine, n-C18:1) (EC 3.1.1.5), encoded by 0000000.0.peg.2216 [g313].
- 2-Acyl-sn-glycero-3-phosphoglycerol (n-C12:0) + H2O → laurate + Glycerophosphoglycerol + H+ in the cytosol. Lysophospholipase L2 (2-acylglycerophosphoglycerol, n-C12:0) (EC 3.1.1.5), encoded by 0000000.0.peg.2216 [g313].
- 2-Acyl-sn-glycero-3-phosphoglycerol (n-C14:0) + H2O → Glycerophosphoglycerol + H+ + tetradecanoate (n-C14:0) in the cytosol. Lysophospholipase L2 (2-acylglycerophosphoglycerol, n-C14:0) (EC 3.1.1.5), encoded by 0000000.0.peg.2216 [g313].
- 2-Acyl-sn-glycero-3-phosphoglycerol (n-C14:1) + H2O → Glycerophosphoglycerol + H+ + tetradecenoate (n-C14:1) in the cytosol. Lysophospholipase L2 (2-acylglycerophosphoglycerol, n-C14:1) (EC 3.1.1.5), encoded by 0000000.0.peg.2216 [g313].
- 2-Acyl-sn-glycero-3-phosphoglycerol (n-C16:0) + H2O → Glycerophosphoglycerol + H+ + Hexadecanoate (n-C16:0) in the cytosol. Lysophospholipase L2 (2-acylglycerophosphoglycerol, n-C16:0) (EC 3.1.1.5), encoded by 0000000.0.peg.2216 [g313].
- 2-Acyl-sn-glycero-3-phosphoglycerol (n-C16:1) + H2O → Glycerophosphoglycerol + H+ + Hexadecenoate (n-C16:1) in the cytosol. Lysophospholipase L2 (2-acylglycerophosphoglycerol, n-C16:1) (EC 3.1.1.5), encoded by 0000000.0.peg.2216 [g313].
- 2-Acyl-sn-glycero-3-phosphoglycerol (n-C18:0) + H2O → Glycerophosphoglycerol + H+ + octadecanoate (n-C18:0) in the cytosol. Lysophospholipase L2 (2-acylglycerophosphoglycerol, n-C18:0) (EC 3.1.1.5), encoded by 0000000.0.peg.2216 [g313].
- 2-Acyl-sn-glycero-3-phosphoglycerol (n-C18:1) + H2O → Glycerophosphoglycerol + H+ + octadecenoate (n-C18:1) in the cytosol. Lysophospholipase L2 (2-acylglycerophosphoglycerol, n-C18:1) (EC 3.1.1.5), encoded by 0000000.0.peg.2216 [g313].